One subsystem of 1496.2358.PATRIC.KEGGprot.bhi (csbl/cdifficile_diet_interactions), a genome-scale metabolic model of an organism or community that the file does not name: 4 reactions and 4 genes.
The model file names no subsystems; reactions are grouped by the subsystem or pathway that their identifiers have in BiGG, VMH, KEGG or MetaCyc, so a group may be only a fragment of its pathway.
Identifiers like psyt:DSAG12_01122 are KEGG genes, often of other species, which seem to stand in for this genome's matching genes.

1. Propanoyl-Coa:(Acceptor) 2,3-Oxidoreductase, EC 1.3.99.3
   Acrylyl-CoA + FADH2 => FAD + Propionyl-CoA  (cytosol)
   Genes: psyt:DSAG12_01122

2. 3-aminopropanal:NAD+ oxidoreductase, EC 1.2.1.-, 1.2.1.19, 1.2.1.3
   3-Aminopropanal + H2O + NAD <=> NADH + 2 H+ + beta-Alanine  (cytosol)
   Genes: cdf:CD630_22060

3. Pantoate:Beta-Alanine Ligase (Amp-Forming), EC 6.3.2.1
   beta-Alanine + ATP + Pantoate => PAN + PPi + AMP + 2 H+  (cytosol)
   Genes: cdf:CD630_15120

4. 3-Aminopropanoate:2-oxoglutarate aminotransferase, EC 2.6.1.19, 2.6.1.55
   2-Oxoglutarate + beta-Alanine <=> L-Glutamate + 3-Oxopropanoate  (cytosol)
   Genes: cdf:CD630_21580

Genes: cdf:CD630_15120, cdf:CD630_21580, psyt:DSAG12_01122, cdf:CD630_22060

Subsystem: beta-Alanine metabolism